Cardiolipin Biosynthesis CL(i-13:0/i-15:0/i-18:0/i-15:0) (SMP0058088, PW059013)

Organism: Homo sapiens
Category: Disease

Summary
Cardiolipin (CL) is an important component of the inner mitochondrial membrane where it constitutes about 20% of the total lipid composition. It is essential for the optimal function of numerous enzymes that are involved in mitochondrial energy metabolism. (Wikipedia) Cardiolipin biosynthesis occurs mainly in the mitochondria, but there also exists an alternative synthesis route for CDP-diacylglycerol that takes place in the endoplasmic reticulum. This second route may supplement this pathway. All membrane-localized enzymes are coloured dark green in the image. First, dihydroxyacetone phosphate (or glycerone phosphate) from glycolysis is used by the cytosolic enzyme glycerol-3-phosphate dehydrogenase [NAD(+)] to synthesize sn-glycerol 3-phosphate. Second, the mitochondrial outer membrane enzyme glycerol-3-phosphate acyltransferase esterifies an acyl-group to the sn-1 position of sn-glycerol 3-phosphate to form 1-acyl-sn-glycerol 3-phosphate (lysophosphatidic acid or LPA). Third, the enzyme 1-acyl-sn-glycerol-3-phosphate acyltransferase converts LPA into phosphatidic acid (PA or 1,2-diacyl-sn-glycerol 3-phosphate) by esterifying an acyl-group to the sn-2 position of the glycerol backbone. PA is then transferred to the inner mitochondrial membrane to continue cardiolipin synthesis. Fourth, magnesium-dependent phosphatidate cytidylyltransferase catalyzes the conversion of PA into CDP-diacylglycerol. Fifth, CDP-diacylglycerol--glycerol-3-phosphate 3-phosphatidyltransferase synthesizes phosphatidylglycerophosphate (PGP). Sixth, phosphatidylglycerophosphatase and protein-tyrosine phosphatase dephosphorylates PGP to form phosphatidylglycerol (PG). Last, cardiolipin synthase catalyzes the synthesis of cardiolipin by transferring a phosphatidyl group from a second CDP-diacylglycerol to PG. It requires a divalent metal cation cofactor. Newly synthesized cardiolipins undergo remodeling, a process carried out by the enzyme tafazzin. A mutated tafazzin gene disrupts this post-synthetic remodeling and causes Barth syndrome (BTHS), an X-linked human disease (PMID: 16973164). BTHS patients seem to lack acyl specificity and consequently, many potential cardiolipin species can exist (PMID: 16226238).

Proteins
Phosphatidate cytidylyltransferase 2 (CDS2, O95674); Cardiolipin synthase (CRLS1, Q9UJA2); CDP-diacylglycerol--glycerol-3-phosphate 3-phosphatidyltransferase, mitochondrial (PGS1, Q32NB8); Glycerol-3-phosphate acyltransferase 1, mitochondrial (GPAM, Q9HCL2); Glycerol-3-phosphate dehydrogenase [NAD(+)], cytoplasmic (GPD1, P21695); Phosphatidylglycerophosphatase and protein-tyrosine phosphatase 1 (PTPMT1, Q8WUK0); 1-acyl-sn-glycerol-3-phosphate acyltransferase epsilon (AGPAT5, Q9NUQ2)

Metabolites
CDP-DG(i-13:0/i-15:0); CDP-DG(i-18:0/i-15:0); CL(i-13:0/i-15:0/i-18:0/i-15:0); Coenzyme A; Cytidine monophosphate; Cytidine triphosphate; Dihydroxyacetone phosphate; Glycerol 3-phosphate; Hydrogen Ion; Isopentadecanoyl-CoA; Isotridecanoyl-CoA; LPA(i-13:0/0:0); NAD; NADH; PA(i-13:0/i-15:0); PG(i-13:0/i-15:0); PGP(i-13:0/i-15:0); Phosphate; Pyrophosphate; Water

Reactions
1. NADH + Dihydroxyacetone phosphate + Hydrogen Ion => NAD + Glycerol 3-phosphate; catalyst: Glycerol-3-phosphate dehydrogenase [NAD(+)], cytoplasmic (GPD1)
2. Isotridecanoyl-CoA + Glycerol 3-phosphate => Coenzyme A + LPA(i-13:0/0:0); catalyst: Glycerol-3-phosphate acyltransferase 1, mitochondrial (GPAM)
3. LPA(i-13:0/0:0) + Isopentadecanoyl-CoA => Coenzyme A + PA(i-13:0/i-15:0); catalyst: 1-acyl-sn-glycerol-3-phosphate acyltransferase epsilon (AGPAT5)
4. PA(i-13:0/i-15:0) + Cytidine triphosphate => CDP-DG(i-13:0/i-15:0) + Pyrophosphate; catalyst: Phosphatidate cytidylyltransferase 2 (CDS2); EC 2.7.7.41
5. CDP-DG(i-13:0/i-15:0) + Glycerol 3-phosphate => Cytidine monophosphate + PGP(i-13:0/i-15:0); catalyst: CDP-diacylglycerol--glycerol-3-phosphate 3-phosphatidyltransferase, mitochondrial (PGS1); EC 2.7.8.5
6. Water + PGP(i-13:0/i-15:0) => PG(i-13:0/i-15:0) + Phosphate; catalyst: Phosphatidylglycerophosphatase and protein-tyrosine phosphatase 1 (PTPMT1)
7. PG(i-13:0/i-15:0) + CDP-DG(i-18:0/i-15:0) => Cytidine monophosphate + CL(i-13:0/i-15:0/i-18:0/i-15:0); catalyst: Cardiolipin synthase (CRLS1)

Linked pathways
Glycolysis via Dihydroxyacetone phosphate

References
PMID 16678169, PMID 21173190, PMID 22409430, PMID 18238778, PMID 16460752, PMID 24549054, PMID 7772607, PMID 14702039, PMID 17974005